AGORA2 Streptococcus mutans TCI 268: Glutamate metabolism
Organism: Streptococcus mutans TCI 268
6 reactions and 10 genes.

- D-Glutamate <-> 5-Oxo-D-proline + H2O in the cytosol. D-Glutamate hydro-lyase (cyclizing), encoded by KC3_RS0103380 or pheA.
- D-Glutamate <-> L-glutamate in the cytosol. glutamate racemase (EC 5.1.1.3), encoded by KC3_RS0107495 or racE. MetaNetX MNXR31606.
- ATP + L-glutamate + H+ <-> ADP + L-Glutamyl 1-phosphate in the cytosol. ATP:L-glutamate 1-phosphotransferase, encoded by KC3_RS0101485 or WP_002262488.1.
- ATP + L-glutamate + Ammonium -> ADP + L-glutamine + H+ + phosphate in the cytosol. Glutamine Synthetase (EC 6.3.1.2), encoded by KC3_RS0101500. Rhea 16172; KEGG R00253; MetaNetX MNXR100024.
- 2 L-glutamate + NADP+ <-> 2-Oxoglutarate + L-glutamine + H+ + NADPH in the cytosol. L-Glutamate:NADP+ oxidoreductase (transaminating) (EC 1.4.1.13), encoded by unknown gene and (KC3_RS0101510 or KC3_RS0101505). MetaNetX MNXR31609.
- L-glutamate + H2O + NADP+ <-> 2-Oxoglutarate + H+ + NADPH + Ammonium in the cytosol. glutamate dehydrogenase (NADP) (EC 1.4.1.4), encoded by KC3_RS0103935. MetaNetX MNXR82980.

Genes: KC3_RS0101485, WP_002262488.1, KC3_RS0101500, KC3_RS0103935, KC3_RS0103380, pheA, KC3_RS0101510, KC3_RS0101505, KC3_RS0107495, racE